Pathway: Nucleotide metabolism - Odocoileus virginianus (white-tailed deer)
KEGG pathway ovr01232
Organism: Odocoileus virginianus (white-tailed deer) (Eukaryotes > Animals > Mammals > Artiodactyla)
Derived from the reference map by orthology, which does not show that the pathway is active here.
Class: Pathway map

## Deoxyribonucleotide biosynthesis, ADP/GDP/CDP/UDP => dATP/dGTP/dCTP/dUTP (module M00053, complete in this genome)
(1) ADP => dADP. dADP + Thioredoxin disulfide + H2O <=> Thioredoxin + ADP (R02017, EC 1.17.4.1). Catalysed by ribonucleoside-diphosphate reductase subunit M1: RRM1 (110135804); ribonucleoside-diphosphate reductase subunit M2: RRM2B (110125059), RRM2 (110136641).
(2) dADP <=> dATP. ATP + dADP <=> ADP + dATP (R01137, EC 2.7.4.6). Catalysed by nucleoside-diphosphate kinase: NME7 (110125231), NME3 (110132857), NME4 (110141326), NME2 (110150949), NME1 (110150950), NME6 (110152320); adenylate/nucleoside-diphosphate kinase: AK9 (110141911).
(3) New starting compound: GDP => dGDP. dGDP + Thioredoxin disulfide + H2O <=> GDP + Thioredoxin (R02019, EC 1.17.4.1). Catalysed by ribonucleoside-diphosphate reductase subunit M1: RRM1; ribonucleoside-diphosphate reductase subunit M2: RRM2B, RRM2.
(4) dGDP <=> dGTP. ATP + dGDP <=> ADP + dGTP (R01857, EC 2.7.4.6). Catalysed by nucleoside-diphosphate kinase: NME7, NME3, NME4, NME2, NME1, NME6; adenylate/nucleoside-diphosphate kinase: AK9.
(5) New starting compound: CDP => dCDP. dCDP + Thioredoxin disulfide + H2O <=> Thioredoxin + CDP (R02024, EC 1.17.4.1). Catalysed by ribonucleoside-diphosphate reductase subunit M1: RRM1; ribonucleoside-diphosphate reductase subunit M2: RRM2B, RRM2.
(6) dCDP <=> dCTP. ATP + dCDP <=> ADP + dCTP (R02326, EC 2.7.4.6). Catalysed by nucleoside-diphosphate kinase: NME7, NME3, NME4, NME2, NME1, NME6; adenylate/nucleoside-diphosphate kinase: AK9.
(7) New starting compound: UDP <=> dUDP. dUDP + Thioredoxin disulfide + H2O <=> Thioredoxin + UDP (R02018, EC 1.17.4.1). Catalysed by ribonucleoside-diphosphate reductase subunit M1: RRM1; ribonucleoside-diphosphate reductase subunit M2: RRM2B, RRM2.
(8) dUDP <=> dUTP. ATP + dUDP <=> ADP + dUTP (R02331, EC 2.7.4.6). Catalysed by nucleoside-diphosphate kinase: NME7, NME3, NME4, NME2, NME1, NME6; adenylate/nucleoside-diphosphate kinase: AK9.

## Adenine ribonucleotide degradation, AMP => Urate (module M00958, complete in this genome)
(1) AMP => IMP. AMP + H2O <=> IMP + Ammonia (R00181, EC 3.5.4.6). Catalysed by AMP deaminase: AMPD1 (110126283), AMPD3 (110148884).
(2) IMP => Inosine. IMP + H2O <=> Inosine + Orthophosphate (R01126, EC 3.1.3.5). Catalysed by 5'-nucleotidase: NT5C (110132442), NT5DC4 (110132612), NT5C1A (110139259), NT5C2 (110139806), NT5C1B (110148203), NT5M (110150956); 5'-nucleotidase: NT5E (110140771).
(3) From the substrate of step 1: AMP => Adenosine. AMP + H2O <=> Adenosine + Orthophosphate (R00183, EC 3.1.3.5). Catalysed by 5'-nucleotidase: NT5C, NT5DC4, NT5C1A, NT5C2, NT5C1B, NT5M; 5'-nucleotidase: NT5E.
(4) Adenosine => Inosine. Adenosine + H2O <=> Inosine + Ammonia (R01560, EC 3.5.4.4). Catalysed by adenosine deaminase: ADA (110149121); purine-nucleoside/S-methyl-5'-thioadenosine phosphorylase / adenosine deaminase: LACC1 (110148174); adenosine deaminase CECR1: ADA2 (110139016).
(5) Inosine <=> Hypoxanthine. Inosine + Orthophosphate <=> Hypoxanthine + alpha-D-Ribose 1-phosphate (R01863, EC 2.4.2.1). Catalysed by purine-nucleoside phosphorylase: PNP (110133406); purine-nucleoside/S-methyl-5'-thioadenosine phosphorylase / adenosine deaminase: LACC1.
(6) Hypoxanthine => Xanthine. Hypoxanthine + NAD+ + H2O <=> Xanthine + NADH + H+ (R01768, EC 1.17.1.4). Catalysed by xanthine dehydrogenase/oxidase: XDH (110138463). Alternatively: Hypoxanthine + Oxygen + H2O <=> Xanthine + Hydrogen peroxide (R01769, EC 1.17.3.2). Catalysed by xanthine dehydrogenase/oxidase: XDH.
(7) Xanthine => Urate. Xanthine + NAD+ + H2O <=> Urate + NADH + H+ (R02103, EC 1.17.1.4). Catalysed by xanthine dehydrogenase/oxidase: XDH. Alternatively: Xanthine + H2O + Oxygen <=> Urate + Hydrogen peroxide (R02107, EC 1.17.3.2). Catalysed by xanthine dehydrogenase/oxidase: XDH.

## Pyrimidine deoxyribonucleotide biosynthesis, UDP => dTTP (module M00938, complete in this genome)
(1) UDP <=> dUDP. Reaction R02018 (RRM1, RRM2B, RRM2), as in step 7 of module M00053.
(2) dUDP <=> dUTP. Reaction R02331 (NME7, NME3, NME4, NME2, NME1, NME6, AK9), as in step 8 of module M00053.
(3) dUTP => dUMP. dUTP + H2O <=> dUMP + Diphosphate (R02100, EC 3.6.1.23). Catalysed by dUTP diphosphatase: DUT (110126041), 139038702.
(4) dUMP => dTMP. dUMP + 5,10-Methylenetetrahydrofolate <=> Dihydrofolate + dTMP (R02101, EC 2.1.1.45). Catalysed by thymidylate synthase: TYMS (110130034).
(5) dTMP => dTDP. ATP + dTMP <=> ADP + dTDP (R02094, EC 2.7.4.9). Catalysed by dTMP kinase: DTYMK (110150282).
(6) dTDP <=> dTTP. ATP + dTDP <=> ADP + dTTP (R02093, EC 2.7.4.6). Catalysed by nucleoside-diphosphate kinase: NME7, NME3, NME4, NME2, NME1, NME6; adenylate/nucleoside-diphosphate kinase: AK9.

## Adenine ribonucleotide biosynthesis, IMP => ADP,ATP (module M00049, complete in this genome)
(1) IMP => N6-(1,2-Dicarboxyethyl)-AMP. GTP + IMP + L-Aspartate <=> GDP + Orthophosphate + N6-(1,2-Dicarboxyethyl)-AMP (R01135, EC 6.3.4.4). Catalysed by adenylosuccinate synthase: ADSS1 (110139684), ADSS2 (110144915).
(2) N6-(1,2-Dicarboxyethyl)-AMP => AMP. N6-(1,2-Dicarboxyethyl)-AMP <=> Fumarate + AMP (R01083, EC 4.3.2.2). Catalysed by adenylosuccinate lyase: 110126014, ADSL (110126960).
(3) AMP <=> ADP. ATP + AMP <=> 2 ADP (R00127, EC 2.7.4.3). Catalysed by adenylate kinase: AK1 (110125723), AK4 (110127511), AK5 (110136793), AK2 (110138760), AK7 (110140605), AK8 (110148790); adenylate kinase: 110145415; adenylate/nucleoside-diphosphate kinase: AK9. Alternatively: Nucleoside triphosphate + AMP <=> NDP + ADP (R00333, EC 2.7.4.10). Catalysed by nucleoside-triphosphate--adenylate kinase: AK3 (110125805).
(4) ADP <=> ATP. ATP + NDP <=> ADP + Nucleoside triphosphate (R00331, EC 2.7.4.6). Catalysed by nucleoside-diphosphate kinase: NME7, NME3, NME4, NME2, NME1, NME6; adenylate/nucleoside-diphosphate kinase: AK9.

## Guanine ribonucleotide biosynthesis, IMP => GDP,GTP (module M00050, complete in this genome)
(1) IMP => Xanthosine 5'-phosphate. IMP + NAD+ + H2O <=> Xanthosine 5'-phosphate + NADH + H+ (R01130, EC 1.1.1.205). Catalysed by IMP dehydrogenase: IMPDH1 (110151505), IMPDH2 (110152403).
(2) Xanthosine 5'-phosphate => GMP. ATP + Xanthosine 5'-phosphate + Ammonia <=> AMP + Diphosphate + GMP (R01230, EC 6.3.5.2). Catalysed by GMP synthase (glutamine-hydrolysing): GMPS (110139448). Alternatively: ATP + Xanthosine 5'-phosphate + L-Glutamine + H2O <=> AMP + Diphosphate + GMP + L-Glutamate (R01231, EC 6.3.5.2). Catalysed by GMP synthase (glutamine-hydrolysing): GMPS.
(3) GMP <=> GDP. ATP + GMP <=> ADP + GDP (R00332, EC 2.7.4.8). Catalysed by guanylate kinase: GUK1 (110140806).
(4) GDP <=> GTP. ATP + GDP <=> ADP + GTP (R00330, EC 2.7.4.6). Catalysed by nucleoside-diphosphate kinase: NME7, NME3, NME4, NME2, NME1, NME6; adenylate/nucleoside-diphosphate kinase: AK9.

## Pyrimidine ribonucleotide biosynthesis, UMP => UDP/UTP,CDP/CTP (module M00052, complete in this genome)
(1) UMP <=> UDP. ATP + UMP <=> ADP + UDP (R00158, EC 2.7.4.14). Catalysed by UMP-CMP kinase: CMPK1 (110121637), 139030560.
(2) UDP <=> UTP. ATP + UDP <=> ADP + UTP (R00156, EC 2.7.4.6). Catalysed by nucleoside-diphosphate kinase: NME7, NME3, NME4, NME2, NME1, NME6; adenylate/nucleoside-diphosphate kinase: AK9.
(3) UTP => CTP. ATP + UTP + Ammonia <=> ADP + Orthophosphate + CTP (R00571, EC 6.3.4.2). Catalysed by CTP synthase: CTPS2 (110133056), CTPS1 (110151373). Alternatively: ATP + UTP + L-Glutamine + H2O <=> ADP + Orthophosphate + CTP + L-Glutamate (R00573, EC 6.3.4.2). Catalysed by CTP synthase: CTPS2, CTPS1.
(4) CTP <=> CDP. ATP + CDP <=> ADP + CTP (R00570, EC 2.7.4.6). Catalysed by nucleoside-diphosphate kinase: NME7, NME3, NME4, NME2, NME1, NME6; adenylate/nucleoside-diphosphate kinase: AK9.

## Guanine ribonucleotide degradation, GMP => Urate (module M00959, complete in this genome)
(1) GMP => Guanosine. GMP + H2O <=> Guanosine + Orthophosphate (R01227, EC 3.1.3.5). Catalysed by 5'-nucleotidase: NT5C, NT5DC4, NT5C1A, NT5C2, NT5C1B, NT5M; 5'-nucleotidase: NT5E.
(2) Guanosine <=> Guanine. Guanosine + Orthophosphate <=> Guanine + alpha-D-Ribose 1-phosphate (R02147, EC 2.4.2.1). Catalysed by purine-nucleoside phosphorylase: PNP; purine-nucleoside/S-methyl-5'-thioadenosine phosphorylase / adenosine deaminase: LACC1.
(3) Guanine => Xanthine. Guanine + H2O <=> Xanthine + Ammonia (R01676, EC 3.5.4.3). Catalysed by guanine deaminase: GDA (110128081).
(4) Xanthine => Urate. Reaction R02103 (XDH), as in step 7 of module M00958. Alternatively: Reaction R02107 (XDH), as in step 7 of module M00958.

## Further reactions
ADP => AMP. ADP + H2O <=> AMP + Orthophosphate (R00122, EC 3.6.1.5). Catalysed by apyrase: CC2D2B (110130955), ENTPD8 (110134106), ENTPD3 (110137871).
Adenine <=> AMP. AMP + Diphosphate <=> Adenine + 5-Phospho-alpha-D-ribose 1-diphosphate (R00190, EC 2.4.2.7). Catalysed by adenine phosphoribosyltransferase: APRT (110149335).
Hypoxanthine => IMP. IMP + Diphosphate <=> Hypoxanthine + 5-Phospho-alpha-D-ribose 1-diphosphate (R01132, EC 2.4.2.8). Catalysed by hypoxanthine phosphoribosyltransferase: HPRT1 (110125165), 110151384.
GDP => GMP. GDP + H2O <=> GMP + Orthophosphate (R00328, EC 3.6.1.5, 3.6.1.6). Catalysed by apyrase: CC2D2B, ENTPD8, ENTPD3; ectonucleoside triphosphate diphosphohydrolase 5/6: ENTPD6 (110127690), ENTPD5 (110146186); soluble calcium-activated nucleotidase 1: CANT1 (110139049); ectonucleoside triphosphate diphosphohydrolase 4: ENTPD4 (110133920).
GMP => IMP. IMP + Ammonia + NADP+ <=> GMP + NADPH + H+ (R01134, EC 1.7.1.7). Catalysed by GMP reductase: GMPR (110126377), GMPR2 (110129527).
Deoxyguanosine => dGMP. ATP + Deoxyguanosine <=> ADP + dGMP (R01967, EC 2.7.1.113). Catalysed by deoxycitidine/deoxyadenosine/deoxyguanosine kinase: DCK (110126653); deoxyguanosine kinase: DGUOK (110138733).
dGMP => Deoxyguanosine. dGMP + H2O <=> Deoxyguanosine + Orthophosphate (R01968, EC 3.1.3.5, 3.1.3.89). Catalysed by 5'-nucleotidase: NT5C, NT5DC4, NT5C1A, NT5C2, NT5C1B, NT5M; 5'-deoxynucleotidase: HDDC2 (110128231); 5'-nucleotidase: NT5E.
Deoxyguanosine <=> Guanine. Deoxyguanosine + Orthophosphate <=> Guanine + 2-Deoxy-D-ribose 1-phosphate (R01969, EC 2.4.2.1). Catalysed by purine-nucleoside phosphorylase: PNP.
Guanine => GMP. GMP + Diphosphate <=> Guanine + 5-Phospho-alpha-D-ribose 1-diphosphate (R01229, EC 2.4.2.8). Catalysed by hypoxanthine phosphoribosyltransferase: HPRT1, 110151384.
dGMP <=> dGDP. ATP + dGMP <=> ADP + dGDP (R02090, EC 2.7.4.8). Catalysed by guanylate kinase: GUK1.
CDP => CMP. CDP + H2O <=> CMP + Orthophosphate (R00514, EC 3.6.1.5). Catalysed by apyrase: CC2D2B, ENTPD8, ENTPD3.
UMP => Uridine. UMP + H2O <=> Uridine + Orthophosphate (R00963, EC 3.1.3.5). Catalysed by 5'-nucleotidase: NT5C, NT5DC4, NT5C1A, NT5C2, NT5C1B, NT5M; 5'-nucleotidase: NT5E.
Uridine => UMP. ATP + Uridine <=> ADP + UMP (R00964, EC 2.7.1.48). Catalysed by uridine kinase: UCKL1 (110125963), UCK1 (110126097), UCK2 (110144633).
Uridine => UMP. GTP + Uridine <=> GDP + UMP (R00968, EC 2.7.1.48). Catalysed by uridine kinase: UCKL1, UCK1, UCK2.
Uridine <=> Uracil. Uridine + Orthophosphate <=> Uracil + alpha-D-Ribose 1-phosphate (R01876, EC 2.4.2.3). Catalysed by uridine phosphorylase: UPP1 (110141153), UPP2 (110143949).
CMP => Cytidine. CMP + H2O <=> Cytidine + Orthophosphate (R00511, EC 3.1.3.5). Catalysed by 5'-nucleotidase: NT5C, NT5DC4, NT5C1A, NT5C2, NT5C1B, NT5M; 5'-nucleotidase: NT5E.
Cytidine => CMP. ATP + Cytidine <=> ADP + CMP (R00513, EC 2.7.1.48). Catalysed by uridine kinase: UCKL1, UCK1, UCK2.
CMP <=> CDP. ATP + CMP <=> ADP + CDP (R00512, EC 2.7.4.14). Catalysed by UMP-CMP kinase: CMPK1, 139030560.
Cytidine => CMP. GTP + Cytidine <=> GDP + CMP (R00517, EC 2.7.1.48). Catalysed by uridine kinase: UCKL1, UCK1, UCK2.
Cytidine => Uridine. Cytidine + H2O <=> Uridine + Ammonia (R01878, EC 3.5.4.5). Catalysed by cytidine deaminase: CDA (110149578).
dCTP => dCMP. dCTP + H2O <=> dCMP + Diphosphate (R01668, EC 3.6.1.12). Catalysed by dCTP diphosphatase: DCTPP1 (110131769).
dCMP => dUMP. dCMP + H2O <=> dUMP + Ammonia (R01663, EC 3.5.4.12). Catalysed by dCMP deaminase: DCTD (110143078).
dUMP => dUDP. ATP + dUMP <=> ADP + dUDP (R02098, EC 2.7.4.9). Catalysed by dTMP kinase: DTYMK.
dUMP => Deoxyuridine. dUMP + H2O <=> Deoxyuridine + Orthophosphate (R02102, EC 3.1.3.5, 3.1.3.89). Catalysed by 5'-nucleotidase: NT5C, NT5DC4, NT5C1A, NT5C2, NT5C1B, NT5M; 5'-deoxynucleotidase: HDDC2; 5'-nucleotidase: NT5E.
Deoxyuridine => dUMP. ATP + Deoxyuridine <=> ADP + dUMP (R02099, EC 2.7.1.21). Catalysed by thymidine kinase: TK2 (110131963), TK1 (110134485).
dCMP => Deoxycytidine. dCMP + H2O <=> Deoxycytidine + Orthophosphate (R01664, EC 3.1.3.5, 3.1.3.89). Catalysed by 5'-nucleotidase: NT5C, NT5DC4, NT5C1A, NT5C2, NT5C1B, NT5M; 5'-deoxynucleotidase: HDDC2; 5'-nucleotidase: NT5E.
Deoxycytidine => dCMP. ATP + Deoxycytidine <=> ADP + dCMP (R01666, EC 2.7.1.74). Catalysed by deoxycitidine/deoxyadenosine/deoxyguanosine kinase: DCK.
dCMP <=> dCDP. ATP + dCMP <=> ADP + dCDP (R01665, EC 2.7.4.14). Catalysed by UMP-CMP kinase: CMPK1, 139030560.
Deoxycytidine => Deoxyuridine. Deoxycytidine + H2O <=> Deoxyuridine + Ammonia (R02485, EC 3.5.4.5). Catalysed by cytidine deaminase: CDA.
dTMP => Thymidine. dTMP + H2O <=> Thymidine + Orthophosphate (R01569, EC 3.1.3.5, 3.1.3.89). Catalysed by 5'-nucleotidase: NT5C, NT5DC4, NT5C1A, NT5C2, NT5C1B, NT5M; 5'-deoxynucleotidase: HDDC2; 5'-nucleotidase: NT5E.
Thymidine => dTMP. ATP + Thymidine <=> ADP + dTMP (R01567, EC 2.7.1.21). Catalysed by thymidine kinase: TK2, TK1.
dTDP => dTMP. dTDP + H2O <=> dTMP + Orthophosphate (R02092, EC 3.6.1.5). Catalysed by apyrase: CC2D2B, ENTPD8, ENTPD3.
dTTP => dTDP. dTTP + H2O <=> dTDP + Orthophosphate (R02095, EC 3.6.1.5). Catalysed by apyrase: CC2D2B, ENTPD8, ENTPD3.
dTTP => dTMP. dTTP + H2O <=> dTMP + Diphosphate (R11323, EC 3.6.1.9, 3.6.1.-). Catalysed by ectonucleotide pyrophosphatase/phosphodiesterase family member 1/3: ENPP1 (110130465), ENPP3 (110130466); putative bifunctional nucleoside triphosphate pyrophosphatase / methyltransferase: ASMTL (110129977).
Adenosine <=> AMP. ATP + Adenosine <=> ADP + AMP (R00185, EC 2.7.1.20). Catalysed by adenosine kinase: ADK (110135580).
Adenosine <=> Adenine. Adenosine + Orthophosphate <=> Adenine + alpha-D-Ribose 1-phosphate (R01561, EC 2.4.2.1). Catalysed by purine-nucleoside phosphorylase: PNP; purine-nucleoside/S-methyl-5'-thioadenosine phosphorylase / adenosine deaminase: LACC1.
Xanthine => Xanthosine 5'-phosphate. Xanthosine 5'-phosphate + Diphosphate <=> Xanthine + 5-Phospho-alpha-D-ribose 1-diphosphate (R02142, EC 2.4.2.8). Catalysed by hypoxanthine phosphoribosyltransferase: HPRT1, 110151384.
Xanthosine 5'-phosphate => Xanthosine. Xanthosine 5'-phosphate + H2O <=> Xanthosine + Orthophosphate (R02719, EC 3.1.3.5). Catalysed by 5'-nucleotidase: NT5C, NT5DC4, NT5C1A, NT5C2, NT5C1B, NT5M; 5'-nucleotidase: NT5E.
Xanthosine <=> Xanthine. Xanthosine + Orthophosphate <=> Xanthine + alpha-D-Ribose 1-phosphate (R02297, EC 2.4.2.1). Catalysed by purine-nucleoside phosphorylase: PNP.
ATP => ADP. ATP + H2O <=> ADP + Orthophosphate (R00086, EC 3.6.1.15, 3.6.1.5, 3.6.1.-). Catalysed by adenosinetriphosphatase: ENTPD2 (110134138); apyrase: CC2D2B, ENTPD8, ENTPD3; nucleoside-triphosphatase: NTPCR (110132245).
ATP => AMP. ATP + H2O <=> AMP + Diphosphate (R00087, EC 3.6.1.9). Catalysed by ectonucleotide pyrophosphatase/phosphodiesterase family member 1/3: ENPP1, ENPP3.
GTP => GDP. GTP + H2O <=> GDP + Orthophosphate (R00335, EC 3.6.1.5). Catalysed by apyrase: CC2D2B, ENTPD8, ENTPD3.
GTP => GMP. GTP + H2O <=> GMP + Diphosphate (R00426, EC 3.6.1.9). Catalysed by ectonucleotide pyrophosphatase/phosphodiesterase family member 1/3: ENPP1, ENPP3.
UTP => UDP. UTP + H2O <=> UDP + Orthophosphate (R00159, EC 3.6.1.5). Catalysed by apyrase: CC2D2B, ENTPD8, ENTPD3.
UTP => UMP. UTP + H2O <=> UMP + Diphosphate (R00662, EC 3.6.1.9, 3.6.1.-). Catalysed by ectonucleotide pyrophosphatase/phosphodiesterase family member 1/3: ENPP1, ENPP3; putative bifunctional nucleoside triphosphate pyrophosphatase / methyltransferase: ASMTL.
CTP => CMP. CTP + H2O <=> CMP + Diphosphate (R00515, EC 3.6.1.9, 3.6.1.-). Catalysed by ectonucleotide pyrophosphatase/phosphodiesterase family member 1/3: ENPP1, ENPP3; putative bifunctional nucleoside triphosphate pyrophosphatase / methyltransferase: ASMTL.
CTP => CDP. CTP + H2O <=> CDP + Orthophosphate (R00569, EC 3.6.1.5). Catalysed by apyrase: CC2D2B, ENTPD8, ENTPD3.
XTP => Xanthosine 5'-phosphate. XTP + H2O <=> Xanthosine 5'-phosphate + Diphosphate (R02720, EC 3.6.1.66). Catalysed by XTP/dITP diphosphohydrolase: ITPA (110130715).
dIDP <=> dITP. ATP + dIDP <=> ADP + dITP (R03530, EC 2.7.4.6). Catalysed by nucleoside-diphosphate kinase: NME7, NME3, NME4, NME2, NME1, NME6; adenylate/nucleoside-diphosphate kinase: AK9.
dITP => 2'-Deoxyinosine 5'-phosphate. dITP + H2O <=> 2'-Deoxyinosine 5'-phosphate + Diphosphate (R03531, EC 3.6.1.66). Catalysed by XTP/dITP diphosphohydrolase: ITPA.
2'-Deoxyinosine 5'-phosphate => Deoxyinosine. 2'-Deoxyinosine 5'-phosphate + H2O <=> Deoxyinosine + Orthophosphate (R12958, EC 3.1.3.5, 3.1.3.89). Catalysed by 5'-nucleotidase: NT5C, NT5DC4, NT5C1A, NT5C2, NT5C1B, NT5M; 5'-deoxynucleotidase: HDDC2; 5'-nucleotidase: NT5E.
Deoxyinosine <=> Hypoxanthine. Deoxyinosine + Orthophosphate <=> Hypoxanthine + 2-Deoxy-D-ribose 1-phosphate (R02748, EC 2.4.2.1). Catalysed by purine-nucleoside phosphorylase: PNP.
dIDP => 2'-Deoxyinosine 5'-phosphate. dIDP + H2O <=> 2'-Deoxyinosine 5'-phosphate + Orthophosphate (R10235, EC 3.6.1.64). Catalysed by U8 snoRNA-decapping enzyme: NUDT16 (110129067).
ITP => IDP. ITP + H2O <=> IDP + Orthophosphate (R00719, EC 3.6.1.5). Catalysed by apyrase: CC2D2B, ENTPD8, ENTPD3.
IDP <=> ITP. ATP + IDP <=> ADP + ITP (R00722, EC 2.7.4.6). Catalysed by nucleoside-diphosphate kinase: NME7, NME3, NME4, NME2, NME1, NME6; adenylate/nucleoside-diphosphate kinase: AK9.
IDP => IMP. IDP + H2O <=> IMP + Orthophosphate (R00961, EC 3.6.1.5, 3.6.1.6, 3.6.1.64). Catalysed by apyrase: CC2D2B, ENTPD8, ENTPD3; ectonucleoside triphosphate diphosphohydrolase 5/6: ENTPD6, ENTPD5; soluble calcium-activated nucleotidase 1: CANT1; ectonucleoside triphosphate diphosphohydrolase 4: ENTPD4; U8 snoRNA-decapping enzyme: NUDT16.
dAMP <=> dADP. ATP + dAMP <=> ADP + dADP (R01547, EC 2.7.4.3). Catalysed by adenylate kinase: AK1, AK4, AK5, AK2, AK7, AK8; adenylate kinase: 110145415; adenylate/nucleoside-diphosphate kinase: AK9.
dAMP => Deoxyadenosine. dAMP + H2O <=> Deoxyadenosine + Orthophosphate (R02088, EC 3.1.3.5, 3.1.3.89). Catalysed by 5'-nucleotidase: NT5C, NT5DC4, NT5C1A, NT5C2, NT5C1B, NT5M; 5'-deoxynucleotidase: HDDC2; 5'-nucleotidase: NT5E.
Deoxyadenosine => dAMP. ATP + Deoxyadenosine <=> ADP + dAMP (R02089, EC 2.7.1.76). Catalysed by deoxycitidine/deoxyadenosine/deoxyguanosine kinase: DCK.
Deoxyadenosine => Deoxyinosine. Deoxyadenosine + H2O <=> Deoxyinosine + Ammonia (R02556, EC 3.5.4.4). Catalysed by adenosine deaminase: ADA; adenosine deaminase CECR1: ADA2.
Deoxyadenosine <=> Adenine. Deoxyadenosine + Orthophosphate <=> Adenine + 2-Deoxy-D-ribose 1-phosphate (R02557, EC 2.4.2.1). Catalysed by purine-nucleoside phosphorylase: PNP.

## Modules complete in this genome
Adenine ribonucleotide biosynthesis, IMP => ADP,ATP (M00049)
Guanine ribonucleotide biosynthesis, IMP => GDP,GTP (M00050)
Pyrimidine ribonucleotide biosynthesis, UMP => UDP/UTP,CDP/CTP (M00052)
Deoxyribonucleotide biosynthesis, ADP/GDP/CDP/UDP => dATP/dGTP/dCTP/dUTP (M00053)
Pyrimidine deoxyribonucleotide biosynthesis, UDP => dTTP (M00938)
Guanine ribonucleotide degradation, GMP => Urate (M00959)
Adenine ribonucleotide degradation, AMP => Urate (M00958)
